One subsystem of Model Exported from COBRA Toolbox (hongzhonglu/yeast_GEM_multi_omics_analysis), a genome-scale metabolic model of Saccharomyces cerevisiae S288C: 40 reactions and 3 genes.

reaction | equation | compartment | EC | gene rule | PMID
diglyceride (1-16:0, 2-16:1) transport, ER membrane-Golgi membrane | diglyceride (1-16:0, 2-16:1) (s_2967) ⇌ diglyceride (1-16:0, 2-16:1) (s_2996) | cytoplasm | - | - | -
diglyceride (1-16:1, 2-16:1) transport, ER membrane-Golgi membrane | diglyceride (1-16:1, 2-16:1) (s_2969) ⇌ diglyceride (1-16:1, 2-16:1) (s_3000) | cytoplasm | - | - | -
diglyceride (1-18:0, 2-16:1) transport, ER membrane-Golgi membrane | diglyceride (1-18:0, 2-16:1) (s_2971) ⇌ diglyceride (1-18:0, 2-16:1) (s_3004) | cytoplasm | - | - | -
diglyceride (1-18:1, 2-16:1) transport, ER membrane-Golgi membrane | diglyceride (1-18:1, 2-16:1) (s_2973) ⇌ diglyceride (1-18:1, 2-16:1) (s_3008) | cytoplasm | - | - | -
diglyceride (1-16:0, 2-18:1) transport, ER membrane-Golgi membrane | diglyceride (1-16:0, 2-18:1) (s_2968) ⇌ diglyceride (1-16:0, 2-18:1) (s_2998) | cytoplasm | - | - | -
diglyceride (1-16:1, 2-18:1) transport, ER membrane-Golgi membrane | diglyceride (1-16:1, 2-18:1) (s_2970) ⇌ diglyceride (1-16:1, 2-18:1) (s_3002) | cytoplasm | - | - | -
diglyceride (1-18:0, 2-18:1) transport, ER membrane-Golgi membrane | diglyceride (1-18:0, 2-18:1) (s_2972) ⇌ diglyceride (1-18:0, 2-18:1) (s_3006) | cytoplasm | - | - | -
diglyceride (1-18:1, 2-18:1) transport, ER membrane-Golgi membrane | diglyceride (1-18:1, 2-18:1) (s_2974) ⇌ diglyceride (1-18:1, 2-18:1) (s_3010) | cytoplasm | - | - | -
phosphatidate (1-16:0, 2-16:1) transport, ER membrane-Golgi membrane | phosphatidate (1-16:0, 2-16:1) (s_2954) ⇌ phosphatidate (1-16:0, 2-16:1) (s_2993) | cytoplasm | - | - | -
phosphatidate (1-16:1, 2-16:1) transport, ER membrane-Golgi membrane | phosphatidate (1-16:1, 2-16:1) (s_2956) ⇌ phosphatidate (1-16:1, 2-16:1) (s_2999) | cytoplasm | - | - | -
phosphatidate (1-18:0, 2-16:1) transport, ER membrane-Golgi membrane | phosphatidate (1-18:0, 2-16:1) (s_2958) ⇌ phosphatidate (1-18:0, 2-16:1) (s_3003) | cytoplasm | - | - | -
phosphatidate (1-18:1, 2-16:1) transport, ER membrane-Golgi membrane | phosphatidate (1-18:1, 2-16:1) (s_2960) ⇌ phosphatidate (1-18:1, 2-16:1) (s_3007) | cytoplasm | - | - | -
phosphatidate (1-16:0, 2-18:1) transport, ER membrane-Golgi membrane | phosphatidate (1-16:0, 2-18:1) (s_2955) ⇌ phosphatidate (1-16:0, 2-18:1) (s_2997) | cytoplasm | - | - | -
phosphatidate (1-16:1, 2-18:1) transport, ER membrane-Golgi membrane | phosphatidate (1-16:1, 2-18:1) (s_2957) ⇌ phosphatidate (1-16:1, 2-18:1) (s_3001) | cytoplasm | - | - | -
phosphatidate (1-18:0, 2-18:1) transport, ER membrane-Golgi membrane | phosphatidate (1-18:0, 2-18:1) (s_2959) ⇌ phosphatidate (1-18:0, 2-18:1) (s_3005) | cytoplasm | - | - | -
phosphatidate (1-18:1, 2-18:1) transport, ER membrane-Golgi membrane | phosphatidate (1-18:1, 2-18:1) (s_2961) ⇌ phosphatidate (1-18:1, 2-18:1) (s_3009) | cytoplasm | - | - | -
1-phosphatidyl-1D-myo-inositol (1-16:0, 2-16:1) transport, ER membrane-Golgi membrane | 1-phosphatidyl-1D-myo-inositol (1-16:0, 2-16:1) (s_3118) ⇌ 1-phosphatidyl-1D-myo-inositol (1-16:0, 2-16:1) (s_3358) | cytoplasm | - | - | -
1-phosphatidyl-1D-myo-inositol (1-16:1, 2-16:1) transport, ER membrane-Golgi membrane | 1-phosphatidyl-1D-myo-inositol (1-16:1, 2-16:1) (s_3119) ⇌ 1-phosphatidyl-1D-myo-inositol (1-16:1, 2-16:1) (s_3362) | cytoplasm | - | - | -
1-phosphatidyl-1D-myo-inositol (1-18:0, 2-16:1) transport, ER membrane-Golgi membrane | 1-phosphatidyl-1D-myo-inositol (1-18:0, 2-16:1) (s_3120) ⇌ 1-phosphatidyl-1D-myo-inositol (1-18:0, 2-16:1) (s_3364) | cytoplasm | - | - | -
1-phosphatidyl-1D-myo-inositol (1-18:1, 2-16:1) transport, ER membrane-Golgi membrane | 1-phosphatidyl-1D-myo-inositol (1-18:1, 2-16:1) (s_3121) ⇌ 1-phosphatidyl-1D-myo-inositol (1-18:1, 2-16:1) (s_3366) | cytoplasm | - | - | -
1-phosphatidyl-1D-myo-inositol (1-16:0, 2-18:1) transport, ER membrane-Golgi membrane | 1-phosphatidyl-1D-myo-inositol (1-16:0, 2-18:1) (s_3122) ⇌ 1-phosphatidyl-1D-myo-inositol (1-16:0, 2-18:1) (s_3368) | cytoplasm | - | - | -
1-phosphatidyl-1D-myo-inositol (1-16:1, 2-18:1) transport, ER membrane-Golgi membrane | 1-phosphatidyl-1D-myo-inositol (1-16:1, 2-18:1) (s_3123) ⇌ 1-phosphatidyl-1D-myo-inositol (1-16:1, 2-18:1) (s_3370) | cytoplasm | - | - | -
1-phosphatidyl-1D-myo-inositol (1-18:0, 2-18:1) transport, ER membrane-Golgi membrane | 1-phosphatidyl-1D-myo-inositol (1-18:0, 2-18:1) (s_3124) ⇌ 1-phosphatidyl-1D-myo-inositol (1-18:0, 2-18:1) (s_3372) | cytoplasm | - | - | -
1-phosphatidyl-1D-myo-inositol (1-18:1, 2-18:1) transport, ER membrane-Golgi membrane | 1-phosphatidyl-1D-myo-inositol (1-18:1, 2-18:1) (s_3125) ⇌ 1-phosphatidyl-1D-myo-inositol (1-18:1, 2-18:1) (s_3374) | cytoplasm | - | - | -
phosphatidyl-L-serine (1-16:0, 2-16:1) transport, ER membrane-Golgi membrane | phosphatidyl-L-serine (1-16:0, 2-16:1) (s_3109) ⇌ phosphatidyl-L-serine (1-16:0, 2-16:1) (s_3145) | cytoplasm | - | NEO1 or DNF3 | -
phosphatidyl-L-serine (1-16:1, 2-16:1) transport, ER membrane-Golgi membrane | phosphatidyl-L-serine (1-16:1, 2-16:1) (s_3110) ⇌ phosphatidyl-L-serine (1-16:1, 2-16:1) (s_3149) | cytoplasm | - | NEO1 or DNF3 | -
phosphatidyl-L-serine (1-18:0, 2-16:1) transport, ER membrane-Golgi membrane | phosphatidyl-L-serine (1-18:0, 2-16:1) (s_3111) ⇌ phosphatidyl-L-serine (1-18:0, 2-16:1) (s_3151) | cytoplasm | - | NEO1 or DNF3 | -
phosphatidyl-L-serine (1-18:1, 2-16:1) transport, ER membrane-Golgi membrane | phosphatidyl-L-serine (1-18:1, 2-16:1) (s_3112) ⇌ phosphatidyl-L-serine (1-18:1, 2-16:1) (s_3153) | cytoplasm | - | NEO1 or DNF3 | -
phosphatidyl-L-serine (1-16:0, 2-18:1) transport, ER membrane-Golgi membrane | phosphatidyl-L-serine (1-16:0, 2-18:1) (s_3113) ⇌ phosphatidyl-L-serine (1-16:0, 2-18:1) (s_3155) | cytoplasm | - | NEO1 or DNF3 | -
phosphatidyl-L-serine (1-16:1, 2-18:1) transport, ER membrane-Golgi membrane | phosphatidyl-L-serine (1-16:1, 2-18:1) (s_3114) ⇌ phosphatidyl-L-serine (1-16:1, 2-18:1) (s_3157) | cytoplasm | - | NEO1 or DNF3 | -
phosphatidyl-L-serine (1-18:0, 2-18:1) transport, ER membrane-Golgi membrane | phosphatidyl-L-serine (1-18:0, 2-18:1) (s_3115) ⇌ phosphatidyl-L-serine (1-18:0, 2-18:1) (s_3159) | cytoplasm | - | NEO1 or DNF3 | -
phosphatidyl-L-serine (1-18:1, 2-18:1) transport, ER membrane-Golgi membrane | phosphatidyl-L-serine (1-18:1, 2-18:1) (s_3116) ⇌ phosphatidyl-L-serine (1-18:1, 2-18:1) (s_3161) | cytoplasm | - | NEO1 or DNF3 | -
phosphatidylethanolamine (1-16:0, 2-16:1) transport, Golgi membrane-ER membrane | phosphatidylethanolamine (1-16:0, 2-16:1) (s_3148) ⇌ phosphatidylethanolamine (1-16:0, 2-16:1) (s_3181) | cytoplasm | - | DRS2 | -
phosphatidylethanolamine (1-16:1, 2-16:1) transport, Golgi membrane-ER membrane | phosphatidylethanolamine (1-16:1, 2-16:1) (s_3150) ⇌ phosphatidylethanolamine (1-16:1, 2-16:1) (s_3185) | cytoplasm | - | DRS2 | -
phosphatidylethanolamine (1-18:0, 2-16:1) transport, Golgi membrane-ER membrane | phosphatidylethanolamine (1-18:0, 2-16:1) (s_3152) ⇌ phosphatidylethanolamine (1-18:0, 2-16:1) (s_3187) | cytoplasm | - | DRS2 | -
phosphatidylethanolamine (1-18:1, 2-16:1) transport, Golgi membrane-ER membrane | phosphatidylethanolamine (1-18:1, 2-16:1) (s_3154) ⇌ phosphatidylethanolamine (1-18:1, 2-16:1) (s_3189) | cytoplasm | - | DRS2 | -
phosphatidylethanolamine (1-16:0, 2-18:1) transport, Golgi membrane-ER membrane | phosphatidylethanolamine (1-16:0, 2-18:1) (s_3156) ⇌ phosphatidylethanolamine (1-16:0, 2-18:1) (s_3191) | cytoplasm | - | DRS2 | -
phosphatidylethanolamine (1-16:1, 2-18:1) transport, Golgi membrane-ER membrane | phosphatidylethanolamine (1-16:1, 2-18:1) (s_3158) ⇌ phosphatidylethanolamine (1-16:1, 2-18:1) (s_3193) | cytoplasm | - | DRS2 | -
phosphatidylethanolamine (1-18:0, 2-18:1) transport, Golgi membrane-ER membrane | phosphatidylethanolamine (1-18:0, 2-18:1) (s_3160) ⇌ phosphatidylethanolamine (1-18:0, 2-18:1) (s_3195) | cytoplasm | - | DRS2 | -
phosphatidylethanolamine (1-18:1, 2-18:1) transport, Golgi membrane-ER membrane | phosphatidylethanolamine (1-18:1, 2-18:1) (s_3162) ⇌ phosphatidylethanolamine (1-18:1, 2-18:1) (s_3197) | cytoplasm | - | DRS2 | -

Subsystem: Transport [erm, gm]